glutathione degradation (DUG pathway-yeast) in Oribacterium sp. P6A1
Subsystem of Oribacterium_sp._P6A1_[OrispP6A1_FD]-draft (thh32/MiMiC2), a genome-scale metabolic model of Oribacterium sp. P6A1. It holds 12 reactions and 1 gene.

- H2O + Cys-Gly => L-Cysteine + Glycine in the cytosol. L-cysteinylglycine dipeptidase (EC 3.4.13.18), encoded by scaffold00005_183833_182409.
- H2O + Carnosine <=> L-Histidine + beta-Alanine in the cytosol. Nalpha-(beta-alanyl)-L-histidine hydrolase (EC 3.4.13.18), encoded by scaffold00005_183833_182409.
- H2O + Homocarnosine <=> L-Histidine + GABA in the cytosol. alpha-Aminobutyryl histidine hydrolase (EC 3.4.13.18), encoded by scaffold00005_183833_182409.
- H2O + L-alanine-L-glutamate <=> L-Glutamate + L-Alanine in the cytosol. L-alanyl-gamma-L-glutamate peptidase (EC 3.4.13.18), encoded by scaffold00005_183833_182409.
- H2O + ala-L-asp-L => L-Aspartate + L-Alanine in the cytosol. aminopeptidase (EC 3.4.13.18), encoded by scaffold00005_183833_182409.
- H2O + Gly-Met => L-Methionine + Glycine in the cytosol. aminopeptidase (EC 3.4.13.18), encoded by scaffold00005_183833_182409.
- H2O + gly-asp-L => L-Aspartate + Glycine in the cytosol. aminopeptidase (EC 3.4.13.18), encoded by scaffold00005_183833_182409.
- H2O + Ala-Gln => L-Glutamine + L-Alanine in the cytosol. aminopeptidase (EC 3.4.13.18), encoded by scaffold00005_183833_182409.
- H2O + L-alanylglycine => L-Alanine + Glycine in the cytosol. aminopeptidase (EC 3.4.13.18), encoded by scaffold00005_183833_182409.
- H2O + Ala-His => L-Alanine + L-Histidine in the cytosol. aminopeptidase (EC 3.4.13.18), encoded by scaffold00005_183833_182409.
- H2O + Ala-Leu => L-Alanine + L-Leucine in the cytosol. aminopeptidase (EC 3.4.13.18), encoded by scaffold00005_183833_182409.
- H2O + Gly-Gln => L-Glutamine + Glycine in the cytosol. aminopeptidase (EC 3.4.13.18), encoded by scaffold00005_183833_182409.